A KEGG organism pathway
Organism: Sulfurimonas denitrificans (Prokaryotes > Bacteria > Campylobacterota > Sulfurimonas)
Projected from a reference pathway through KEGG orthologs, so not all of it need apply to this organism.

[Reaction sequence 1]
1) ADP => dADP. dADP + Thioredoxin disulfide + H2O <=> Thioredoxin + ADP (R02017, EC 1.17.4.1). Catalysed by ribonucleoside-diphosphate reductase alpha chain: Suden_2096; ribonucleoside-diphosphate reductase beta chain: Suden_0013.
2) dADP <=> dATP. ATP + dADP <=> ADP + dATP (R01137, EC 2.7.4.6). Catalysed by nucleoside-diphosphate kinase: Suden_1775.
3) New starting compound: GDP => dGDP. dGDP + Thioredoxin disulfide + H2O <=> GDP + Thioredoxin (R02019, EC 1.17.4.1). Catalysed by ribonucleoside-diphosphate reductase alpha chain: Suden_2096; ribonucleoside-diphosphate reductase beta chain: Suden_0013.
4) dGDP <=> dGTP. ATP + dGDP <=> ADP + dGTP (R01857, EC 2.7.4.6). Catalysed by nucleoside-diphosphate kinase: Suden_1775.
5) New starting compound: CDP => dCDP. dCDP + Thioredoxin disulfide + H2O <=> Thioredoxin + CDP (R02024, EC 1.17.4.1). Catalysed by ribonucleoside-diphosphate reductase alpha chain: Suden_2096; ribonucleoside-diphosphate reductase beta chain: Suden_0013.
6) dCDP <=> dCTP. ATP + dCDP <=> ADP + dCTP (R02326, EC 2.7.4.6). Catalysed by nucleoside-diphosphate kinase: Suden_1775.
7) New starting compound: UDP <=> dUDP. dUDP + Thioredoxin disulfide + H2O <=> Thioredoxin + UDP (R02018, EC 1.17.4.1). Catalysed by ribonucleoside-diphosphate reductase alpha chain: Suden_2096; ribonucleoside-diphosphate reductase beta chain: Suden_0013.
8) dUDP <=> dUTP. ATP + dUDP <=> ADP + dUTP (R02331, EC 2.7.4.6). Catalysed by nucleoside-diphosphate kinase: Suden_1775.

[Reaction sequence 2]
1) IMP => Xanthosine 5'-phosphate. IMP + NAD+ + H2O <=> Xanthosine 5'-phosphate + NADH + H+ (R01130, EC 1.1.1.205). Catalysed by IMP dehydrogenase: Suden_0770.
2) Xanthosine 5'-phosphate => GMP. ATP + Xanthosine 5'-phosphate + Ammonia <=> AMP + Diphosphate + GMP (R01230, EC 6.3.5.2). Catalysed by GMP synthase (glutamine-hydrolysing): Suden_0422. Alternatively: ATP + Xanthosine 5'-phosphate + L-Glutamine + H2O <=> AMP + Diphosphate + GMP + L-Glutamate (R01231, EC 6.3.5.2). Catalysed by GMP synthase (glutamine-hydrolysing): Suden_0422.
3) GMP <=> GDP. ATP + GMP <=> ADP + GDP (R00332, EC 2.7.4.8). Catalysed by guanylate kinase: Suden_1796.
4) GDP <=> GTP. ATP + GDP <=> ADP + GTP (R00330, EC 2.7.4.6). Catalysed by nucleoside-diphosphate kinase: Suden_1775.

[Reaction sequence 3]
1) UMP <=> UDP. ATP + UMP <=> ADP + UDP (R00158, EC 2.7.4.22). Catalysed by uridylate kinase: Suden_0717.
2) UDP <=> UTP. ATP + UDP <=> ADP + UTP (R00156, EC 2.7.4.6). Catalysed by nucleoside-diphosphate kinase: Suden_1775.
3) UTP => CTP. ATP + UTP + Ammonia <=> ADP + Orthophosphate + CTP (R00571, EC 6.3.4.2). Catalysed by CTP synthase: Suden_2080. Alternatively: ATP + UTP + L-Glutamine + H2O <=> ADP + Orthophosphate + CTP + L-Glutamate (R00573, EC 6.3.4.2). Catalysed by CTP synthase: Suden_2080.
4) CTP <=> CDP. ATP + CDP <=> ADP + CTP (R00570, EC 2.7.4.6). Catalysed by nucleoside-diphosphate kinase: Suden_1775.

[Reaction sequence 4]
1) IMP => N6-(1,2-Dicarboxyethyl)-AMP. GTP + IMP + L-Aspartate <=> GDP + Orthophosphate + N6-(1,2-Dicarboxyethyl)-AMP (R01135, EC 6.3.4.4). Catalysed by adenylosuccinate synthase: Suden_0075.
2) N6-(1,2-Dicarboxyethyl)-AMP => AMP. N6-(1,2-Dicarboxyethyl)-AMP <=> Fumarate + AMP (R01083, EC 4.3.2.2). Catalysed by adenylosuccinate lyase: Suden_2095.
3) AMP <=> ADP. ATP + AMP <=> 2 ADP (R00127, EC 2.7.4.3). Catalysed by adenylate kinase: Suden_1087, Suden_1088.
4) ADP <=> ATP. ATP + NDP <=> ADP + Nucleoside triphosphate (R00331, EC 2.7.4.6). Catalysed by nucleoside-diphosphate kinase: Suden_1775.

[Reaction sequence 5 (genes listed for only part of it)]
1) UDP <=> dUDP. Reaction R02018 (Suden_2096, Suden_0013), as in step 7 of reaction sequence 1.
2) dUDP <=> dUTP. Reaction R02331 (Suden_1775), as in step 8 of reaction sequence 1.
3) dUTP => dUMP. Reaction R02100. No gene is listed for this step.
4) dUMP => dTMP. 5,10-Methylenetetrahydrofolate + dUMP + NADPH + H+ <=> Tetrahydrofolate + dTMP + NADP+ (R06613, EC 2.1.1.148). Catalysed by thymidylate synthase (FAD): Suden_0017.
5) dTMP => dTDP. ATP + dTMP <=> ADP + dTDP (R02094, EC 2.7.4.9). Catalysed by dTMP kinase: Suden_1126.
6) dTDP <=> dTTP. ATP + dTDP <=> ADP + dTTP (R02093, EC 2.7.4.6). Catalysed by nucleoside-diphosphate kinase: Suden_1775.

[Reaction sequence 6 (genes listed for only part of it)]
1) AMP => IMP. Reaction R00181. No gene is listed for this step.
2) IMP => Inosine. IMP + H2O <=> Inosine + Orthophosphate (R01126, EC 3.1.3.5). Catalysed by 5'/3'-nucleotidase: Suden_1536.
3) From the substrate of step 1: AMP => Adenosine. AMP + H2O <=> Adenosine + Orthophosphate (R00183, EC 3.1.3.5). Catalysed by 5'/3'-nucleotidase: Suden_1536.
4) Adenosine => Inosine. Adenosine + H2O <=> Inosine + Ammonia (R01560, EC 3.5.4.4). Catalysed by purine-nucleoside/S-methyl-5'-thioadenosine phosphorylase / adenosine deaminase: Suden_0476.
5) Inosine <=> Hypoxanthine. Inosine + Orthophosphate <=> Hypoxanthine + alpha-D-Ribose 1-phosphate (R01863, EC 2.4.2.1). Catalysed by purine-nucleoside/S-methyl-5'-thioadenosine phosphorylase / adenosine deaminase: Suden_0476; purine/pyrimidine-nucleoside phosphorylase: Suden_2102.
6) Hypoxanthine => Xanthine. Reaction R01768 or R01769. No gene is listed for this step.
7) Xanthine => Urate. Reaction R02103 or R02107. No gene is listed for this step.

[Reaction sequence 7 (genes listed for only part of it)]
1) GMP => Guanosine. GMP + H2O <=> Guanosine + Orthophosphate (R01227, EC 3.1.3.5). Catalysed by 5'/3'-nucleotidase: Suden_1536.
2) Guanosine <=> Guanine. Guanosine + Orthophosphate <=> Guanine + alpha-D-Ribose 1-phosphate (R02147, EC 2.4.2.1). Catalysed by purine-nucleoside/S-methyl-5'-thioadenosine phosphorylase / adenosine deaminase: Suden_0476; purine/pyrimidine-nucleoside phosphorylase: Suden_2102.
3) Guanine => Xanthine. Guanine + H2O <=> Xanthine + Ammonia (R01676, EC 3.5.4.3). Catalysed by guanine deaminase: Suden_1831.
4) Xanthine => Urate. Reaction R02103 or R02107. No gene is listed for this step.

[Further reactions]
* Adenine <=> AMP. AMP + Diphosphate <=> Adenine + 5-Phospho-alpha-D-ribose 1-diphosphate (R00190, EC 2.4.2.7). Catalysed by adenine phosphoribosyltransferase: Suden_1118.
* dGTP => Deoxyguanosine. dGTP + H2O <=> Deoxyguanosine + Triphosphate (R01856, EC 3.1.5.1). Catalysed by dGTPase: Suden_0021, Suden_0745.
* dGMP => Deoxyguanosine. dGMP + H2O <=> Deoxyguanosine + Orthophosphate (R01968, EC 3.1.3.5). Catalysed by 5'/3'-nucleotidase: Suden_1536.
* Guanine => GMP. GMP + Diphosphate <=> Guanine + 5-Phospho-alpha-D-ribose 1-diphosphate (R01229, EC 2.4.2.22). Catalysed by xanthine phosphoribosyltransferase: Suden_0395.
* dGMP <=> dGDP. ATP + dGMP <=> ADP + dGDP (R02090, EC 2.7.4.8). Catalysed by guanylate kinase: Suden_1796.
* Cytosine => Uracil. Cytosine + H2O <=> Uracil + Ammonia (R00974, EC 3.5.4.1). Catalysed by cytosine/creatinine deaminase: Suden_1635.
* UMP => Uridine. UMP + H2O <=> Uridine + Orthophosphate (R00963, EC 3.1.3.5). Catalysed by 5'/3'-nucleotidase: Suden_1536.
* Uridine <=> Uracil. Uridine + Orthophosphate <=> Uracil + alpha-D-Ribose 1-phosphate (R01876, EC 2.4.2.2). Catalysed by purine/pyrimidine-nucleoside phosphorylase: Suden_2102.
* CMP => Cytidine. CMP + H2O <=> Cytidine + Orthophosphate (R00511, EC 3.1.3.5). Catalysed by 5'/3'-nucleotidase: Suden_1536.
* Cytidine <=> Cytosine. Cytidine + Orthophosphate <=> Cytosine + alpha-D-Ribose 1-phosphate (R02296, EC 2.4.2.2). Catalysed by purine/pyrimidine-nucleoside phosphorylase: Suden_2102.
* dCMP => dUMP. dCMP + H2O <=> dUMP + Ammonia (R01663, EC 3.5.4.12). Catalysed by dCMP deaminase: Suden_0147.
* dUMP => dUDP. ATP + dUMP <=> ADP + dUDP (R02098, EC 2.7.4.9). Catalysed by dTMP kinase: Suden_1126.
* dUMP => Deoxyuridine. dUMP + H2O <=> Deoxyuridine + Orthophosphate (R02102, EC 3.1.3.5). Catalysed by 5'/3'-nucleotidase: Suden_1536.
* dCMP => Deoxycytidine. dCMP + H2O <=> Deoxycytidine + Orthophosphate (R01664, EC 3.1.3.5). Catalysed by 5'/3'-nucleotidase: Suden_1536.
* dTMP => Thymidine. dTMP + H2O <=> Thymidine + Orthophosphate (R01569, EC 3.1.3.5). Catalysed by 5'/3'-nucleotidase: Suden_1536.
* Thymidine <=> Thymine. Thymidine + Orthophosphate <=> Thymine + 2-Deoxy-D-ribose 1-phosphate (R01570, EC 2.4.2.2). Catalysed by purine/pyrimidine-nucleoside phosphorylase: Suden_2102.
* dTTP => dTMP. dTTP + H2O <=> dTMP + Diphosphate (R11323, EC 3.6.1.-). Catalysed by nucleoside triphosphate pyrophosphatase: Suden_1896.
* Adenosine <=> Adenine. Adenosine + Orthophosphate <=> Adenine + alpha-D-Ribose 1-phosphate (R01561, EC 2.4.2.1). Catalysed by purine-nucleoside/S-methyl-5'-thioadenosine phosphorylase / adenosine deaminase: Suden_0476; purine/pyrimidine-nucleoside phosphorylase: Suden_2102.
* Xanthine => Xanthosine 5'-phosphate. Xanthosine 5'-phosphate + Diphosphate <=> Xanthine + 5-Phospho-alpha-D-ribose 1-diphosphate (R02142, EC 2.4.2.22). Catalysed by xanthine phosphoribosyltransferase: Suden_0395.
* Xanthosine 5'-phosphate => Xanthosine. Xanthosine 5'-phosphate + H2O <=> Xanthosine + Orthophosphate (R02719, EC 3.1.3.5). Catalysed by 5'/3'-nucleotidase: Suden_1536.
* Xanthosine <=> Xanthine. Xanthosine + Orthophosphate <=> Xanthine + alpha-D-Ribose 1-phosphate (R02297, EC 2.4.2.1). Catalysed by purine/pyrimidine-nucleoside phosphorylase: Suden_2102.
* ATP => dATP. ATP + Formate <=> dATP + CO2 + H2O (R11634, EC 1.1.98.6). Catalysed by ribonucleoside-triphosphate reductase (formate): Suden_1239.
* GTP => dGTP. GTP + Formate <=> dGTP + CO2 + H2O (R11633, EC 1.1.98.6). Catalysed by ribonucleoside-triphosphate reductase (formate): Suden_1239.
* UTP => UMP. UTP + H2O <=> UMP + Diphosphate (R00662, EC 3.6.1.-). Catalysed by nucleoside triphosphate pyrophosphatase: Suden_1896; UTP pyrophosphatase: Suden_0142.
* UTP => dUTP. UTP + Formate <=> dUTP + CO2 + H2O (R11635, EC 1.1.98.6). Catalysed by ribonucleoside-triphosphate reductase (formate): Suden_1239.
* CTP => CMP. CTP + H2O <=> CMP + Diphosphate (R00515, EC 3.6.1.-). Catalysed by nucleoside triphosphate pyrophosphatase: Suden_1896.
* CTP => dCTP. CTP + Formate <=> dCTP + CO2 + H2O (R11636, EC 1.1.98.6). Catalysed by ribonucleoside-triphosphate reductase (formate): Suden_1239.
* XTP => Xanthosine 5'-phosphate. XTP + H2O <=> Xanthosine 5'-phosphate + Diphosphate (R02720, EC 3.6.1.66). Catalysed by XTP/dITP diphosphohydrolase: Suden_0071.
* dIDP <=> dITP. ATP + dIDP <=> ADP + dITP (R03530, EC 2.7.4.6). Catalysed by nucleoside-diphosphate kinase: Suden_1775.
* dITP => 2'-Deoxyinosine 5'-phosphate. dITP + H2O <=> 2'-Deoxyinosine 5'-phosphate + Diphosphate (R03531, EC 3.6.1.66). Catalysed by XTP/dITP diphosphohydrolase: Suden_0071.
* 2'-Deoxyinosine 5'-phosphate => Deoxyinosine. 2'-Deoxyinosine 5'-phosphate + H2O <=> Deoxyinosine + Orthophosphate (R12958, EC 3.1.3.5). Catalysed by 5'/3'-nucleotidase: Suden_1536.
* IDP <=> ITP. ATP + IDP <=> ADP + ITP (R00722, EC 2.7.4.6). Catalysed by nucleoside-diphosphate kinase: Suden_1775.
* dAMP <=> dADP. ATP + dAMP <=> ADP + dADP (R01547, EC 2.7.4.3). Catalysed by adenylate kinase: Suden_1087, Suden_1088.
* dAMP => Deoxyadenosine. dAMP + H2O <=> Deoxyadenosine + Orthophosphate (R02088, EC 3.1.3.5). Catalysed by 5'/3'-nucleotidase: Suden_1536.

This pathway is Nucleotide metabolism - Sulfurimonas denitrificans.
KEGG pathway tdn01232
Class: Pathway map

[Modules complete in this genome]
* Adenine ribonucleotide biosynthesis, IMP => ADP,ATP (M00049)
* Guanine ribonucleotide biosynthesis, IMP => GDP,GTP (M00050)
* Pyrimidine ribonucleotide biosynthesis, UMP => UDP/UTP,CDP/CTP (M00052)
* Deoxyribonucleotide biosynthesis, ADP/GDP/CDP/UDP => dATP/dGTP/dCTP/dUTP (M00053)
